P1_B8 (Mvgnu/glyclact): Glycerolipid metabolism
Organism: an organism or community that the file does not name
4 reactions and 8 genes.
The model file names no subsystems; reactions are grouped by the subsystem or pathway that their identifiers have in BiGG, VMH, KEGG or MetaCyc, so a group may be only a fragment of its pathway.

1. Alcohol dehydrogenase  glycerol  NADP (ALCD19y), EC 1.1.1.2, 1.1.1.21, 1.1.1.372, 1.1.1.72
   D-Glyceraldehyde + H+ + NADPH ⇌ Glycerol + NADP+  (cytosol)
   Genes: MOOJMJEB_01443 or MOOJMJEB_02931 or MOOJMJEB_03998

2. Glycerol dehydratase (GLYCDH), EC 4.2.1.30
   Glycerol → 3-Hydroxypropanal + H2O  (cytosol)

3. Dihydroxyacetone kinase (DHAK), EC 2.7.1.29
   ATP + Dihydroxyacetone → ADP + Dihydroxyacetone phosphate + H+  (cytosol)
   Genes: MOOJMJEB_00630 or MOOJMJEB_03980

4. D-Glyceraldehyde dehydrogenase (GLYALDDr), EC 1.2.1.3
   D-Glyceraldehyde + H2O + NAD+ → (R)-Glycerate + 2 H+ + NADH  (cytosol)
   Genes: MOOJMJEB_00263 or MOOJMJEB_00369 or MOOJMJEB_00900

Genes: MOOJMJEB_01443, MOOJMJEB_02931, MOOJMJEB_03998, MOOJMJEB_00630, MOOJMJEB_03980, MOOJMJEB_00263, MOOJMJEB_00369, MOOJMJEB_00900